Valine, leucine and isoleucine degradation in Clostridium chauvoei JF4335
Subsystem of EMBL GEMs Clostridium chauvoei JF4335, a genome-scale metabolic model of Clostridium chauvoei JF4335. It holds 4 reactions and 2 genes.
The model file names no subsystems; reactions are grouped by the subsystem or pathway that their identifiers have in BiGG, VMH, KEGG or MetaCyc, so a group may be only a fragment of its pathway.

reaction | equation | compartment | EC | gene rule | PMID
ECOAH9ir: 2 Methylprop 2 enoyl CoA  2 Methylbut 2 enoyl CoA | H2O + Trans-2-Methylbut-2-enoyl-CoA <-> (S)-3-Hydroxy-2-methylbutyryl-CoA | cytosol | 4.2.1.17 | BTM20_RS12690 | -
HACD9: 3 hydroxyacyl CoA dehydrogenase  2 Methylacetoacetyl CoA | NAD+ + (S)-3-Hydroxy-2-methylbutyryl-CoA <-> H+ + NADH + 2-Methyl-3-acetoacetyl-CoA | cytosol | 1.1.1.35 | - | -
MACCOAT: 2-Methylacetyl-CoA thiolase | CoA + 2-Methyl-3-acetoacetyl-CoA -> Acetyl-CoA + Propanoyl-CoA | cytosol | 2.3.1.9 | BTM20_RS12115 | -
OIVD3: 2-oxoisovalerate dehydrogenase (acylating; 3-methyl-2-oxopentanoate) | (S)-3-Methyl-2-oxopentanoate + CoA + NAD+ -> CO2 + NADH + 2-Methylbutanoyl-CoA | cytosol | 1.2.1.25 | - | -

Genes: BTM20_RS12690, BTM20_RS12115